Pseudomonas_aeruginosa_X78812_SEED_model (liaochen1988/Source_code_for_Pseudomonas_Metabolomics_Paper): Streptomycin biosynthesis
Organism: Pseudomonas aeruginosa
6 reactions and 7 genes.
The model file names no subsystems; reactions are grouped by the subsystem or pathway that their identifiers have in BiGG, VMH, KEGG or MetaCyc, so a group may be only a fragment of its pathway.

reaction | equation | compartment | EC | gene rule | PMID
dTTP:alpha-D-glucose-1-phosphate thymidylyltransferase | Glucose-1-phosphate + TTP <=> PPi + dTDPglucose | cytosol_0 | 2.7.7.24 | fig|287.6638.peg.5506 | -
dTDPglucose 4,6-hydro-lyase | dTDPglucose => H2O + dTDP-4-oxo-6-deoxy-D-glucose | cytosol_0 | 4.2.1.46 | fig|287.6638.peg.5504 | -
dTDP-4-dehydro-6-deoxy-D-glucose 3,5-epimerase | dTDP-4-oxo-6-deoxy-D-glucose <=> dTDP-4-oxo-L-rhamnose | cytosol_0 | 5.1.3.13 | fig|287.6638.peg.5507 | -
dTDP-6-deoxy-L-mannose:NADP+ 4-oxidoreductase | NADP + dTDP-rhamnose <=> NADPH + H+ + dTDP-4-oxo-L-rhamnose | cytosol_0 | 1.1.1.133 | (fig|287.6638.peg.5505 or fig|287.6638.peg.924) or (fig|287.6638.peg.5505 or fig|287.6638.peg.924) | -
1D myo Inositol 3 phosphate phosphohydrolase | H2O + Inositol 3-phosphate => Phosphate + L-Inositol | cytosol_0 | 3.1.3.25 | fig|287.6638.peg.1187 | -
ATP:D-glucose 6-phosphotransferase | ATP + D-Glucose <=> ADP + H+ + D-glucose-6-phosphate | cytosol_0 | 2.7.1.1, 2.7.1.2 | fig|287.6638.peg.1834 | -

Genes: fig|287.6638.peg.5507, fig|287.6638.peg.5504, fig|287.6638.peg.5506, fig|287.6638.peg.1187, fig|287.6638.peg.1834, fig|287.6638.peg.5505, fig|287.6638.peg.924